iCre1355_auto (FarukEfe/McMasterU-iGEM-2025-Modelling): Biomass (part 1 of 2)
Organism: Chlamydomonas reinhardtii
3 reactions.

- 92.4316 ATP [cytosol] + 92.4 H2O [cytosol] + 0.866035 L-Alanyl-tRNA(Ala) [cytosol] + 0.47517 L-Arginyl-tRNA(Arg) [cytosol] + 0.214593 L-Asparaginyl-tRNA(Asn) [cytosol] + 0.214593 L-Aspartyl-tRNA(Asp) [cytosol] + 0.00766402 L-Cysteinyl-tRNA(Cys) [cytosol] + 0.256745 L-Glutaminyl-tRNA(Gln) [cytosol] + 0.256745 L-Glutamyl-tRNA(Glu) [cytosol] + 0.325721 Glycyl-tRNA(Gly) [cytosol] + 0.00383201 L-Histidyl-tRNA(His) [cytosol] + 0.103464 L-Isoleucyl-tRNA(Ile) [cytosol] + 0.260577 L-Leucyl-tRNA(Leu) [cytosol] + 0.0574802 L-Lysine-tRNA (Lys) [cytosol] + 0.00766402 L-Methionyl-tRNA (Met) [cytosol] + 0.107296 L-Phenylalanyl-tRNA(Phe) [cytosol] + 0.149448 L-Prolyl-tRNA(Pro) [cytosol] + 0.0651442 L-Seryl-tRNA(Ser) [cytosol] + 0.260577 L-Threonyl-tRNA(Thr) [cytosol] + 0.00383201 L-Tryptophanyl-tRNA(Trp) [cytosol] + 0.00383201 L-Tyrosyl-tRNA(Tyr) [cytosol] + 0.187769 L-Valyl-tRNA(Val) [cytosol] + 0.00122008 dATP [cytosol] + 0.00217815 dCTP [cytosol] + 0.00217662 dGTP [cytosol] + 0.00122093 dTTP [cytosol] + 0.0563843 CTP [cytosol] + 0.0563447 GTP [cytosol] + 0.0316053 UTP [cytosol] + 0.00320396 starch n=300 repeat units (80 repeat units amylose, 220 repeat units amylopectin, corresponds to maize starch) [chloroplast] + 0.164181 D-Mannose [cytosol] + 0.262071 L-Arabinose [cytosol] + 0.348498 D-Galactose [cytosol] + 0.0284491 Monogalactosyldiacylglycerol (1-(9Z,12Z,15Z)-octadecatrienoyl,2-(4Z,7Z,10Z,13Z)-hexadecatetraenoyl, 18:3(9Z,12Z,15Z)/16:4(4Z,7Z,10Z,13Z)) [chloroplast] + 0.00324254 Monogalactosyldiacylglycerol (1-(9Z,12Z,15Z)-octadecatrienoyl,2-(7Z,10Z,13Z)-hexadecatrienoyl, 18:3(9Z,12Z,15Z)/16:3(7Z,10Z,13Z)) [chloroplast] + 0.00324254 Monogalactosyldiacylglycerol (1-(9Z,12Z,15Z)-octadecatrienoyl,2-(4Z,7Z,10Z)-hexadecatrienoyl, 18:3(9Z,12Z,15Z)/16:3(4Z,7Z,10Z)) [chloroplast] + 0.00324254 Monogalactosyldiacylglycerol (1-(9Z,12Z)-octadecadienoyl,2-(4Z,7Z,10Z,13Z)-hexadecatetraenoyl, 18:2(9Z,12Z)/16:4(4Z,7Z,10Z,13Z)) [chloroplast] + 0.000404224 Monogalactosyldiacylglycerol (1-(9Z,12Z)-octadecadienoyl,2-(7Z,10Z,13Z)-hexadecatrienoyl, 18:2(9Z,12Z)/16:3(7Z,10Z,13Z)) [chloroplast] + 0.000404224 Monogalactosyldiacylglycerol (1-(9Z,12Z)-octadecadienoyl,2-(4Z,7Z,10Z)-hexadecatrienoyl, 18:2(9Z,12Z)/16:3(4Z,7Z,10Z)) [chloroplast] + 0.00040423 Monogalactosyldiacylglycerol (1-(9Z,12Z,15Z)-octadecatrienoyl,2-(7Z,10Z)-hexadecadienoyl, 18:3(9Z,12Z,15Z)/16:2(7Z,10Z)) [chloroplast] + 0.000403142 Monogalactosyldiacylglycerol (1-(9Z,12Z)-octadecadienoyl,2-(7Z,10Z)-hexadecadienoyl, 18:2(9Z,12Z)/16:2(7Z,10Z)) [chloroplast] + 0.00020103 Monogalactosyldiacylglycerol (1-(9Z,12Z)-octadecadienoyl,2-(7Z)-hexadecenoyl, 18:2(9Z,12Z)/16:1(7Z)) [chloroplast] + 0.00020103 Monogalactosyldiacylglycerol (1-(9Z,12Z)-octadecadienoyl,2-(9Z)-hexadecenoyl, 18:2(9Z,12Z)/16:1(9Z)) [chloroplast] + 0.00020103 Monogalactosyldiacylglycerol (1-(9Z,12Z,15Z)-octadecatrienoyl,2-hexadecanoyl, 18:3(9Z,12Z,15Z)/16:0) [chloroplast] + 0.000200493 Monogalactosyldiacylglycerol (1-(9Z,12Z)-octadecadienoyl,2-hexadecanoyl, 18:2(9Z,12Z)/16:0) [chloroplast] + 0.000269407 Digalactosyldiacylglycerol (1-(9Z,12Z,15Z)-octadecatrienoyl,2-(4Z,7Z,10Z,13Z)-hexadecatetraenoyl, 18:3(9Z,12Z,15Z)/16:4(4Z,7Z,10Z,13Z)) [chloroplast] + 0.000739223 Digalactosyldiacylglycerol (1-(9Z,12Z,15Z)-octadecatrienoyl,2-(7Z,10Z,13Z)-hexadecatrienoyl, 18:3(9Z,12Z,15Z)/16:3(7Z,10Z,13Z)) [chloroplast] + 0.000739223 Digalactosyldiacylglycerol (1-(9Z,12Z,15Z)-octadecatrienoyl,2-(4Z,7Z,10Z)-hexadecatrienoyl, 18:3(9Z,12Z,15Z)/16:3(4Z,7Z,10Z)) [chloroplast] + 0.000536431 Digalactosyldiacylglycerol (1-(9Z,12Z,15Z)-octadecatrienoyl,2-(7Z,10Z)-hexadecadienoyl, 18:3(9Z,12Z,15Z)/16:2(7Z,10Z)) [chloroplast] + 0.000268213 Digalactosyldiacylglycerol (1-(9Z,12Z)-octadecadienoyl,2-(7Z,10Z,13Z)-hexadecatrienoyl, 18:2(9Z,12Z)/16:3(7Z,10Z,13Z)) [chloroplast] + 0.000268213 Digalactosyldiacylglycerol (1-(9Z,12Z)-octadecadienoyl,2-(4Z,7Z,10Z)-hexadecatrienoyl, 18:2(9Z,12Z)/16:3(4Z,7Z,10Z)) [chloroplast] + 0.000535244 Digalactosyldiacylglycerol (1-(9Z,12Z)-octadecadienoyl,2-(7Z,10Z)-hexadecadienoyl, 18:2(9Z,12Z)/16:2(7Z,10Z)) [chloroplast] + 0.000200717 Digalactosyldiacylglycerol (1-(9Z)-octadecenoyl,2-(7Z,10Z,13Z)-hexadecatrienoyl, 18:1(9Z)/16:3(7Z,10Z,13Z)) [chloroplast] + 0.000200717 Digalactosyldiacylglycerol (1-(9Z)-octadecenoyl,2-(4Z,7Z,10Z)-hexadecatrienoyl, 18:1(9Z)/16:3(4Z,7Z,10Z)) [chloroplast] + 0.000400552 Digalactosyldiacylglycerol (1-(9Z)-octadecenoyl,2-(7Z,10Z)-hexadecadienoyl, 18:1(9Z)/16:2(7Z,10Z)) [chloroplast] + 0.00240328 Digalactosyldiacylglycerol (1-(9Z,12Z,15Z)-octadecatrienoyl,2-hexadecanoyl, 18:3(9Z,12Z,15Z)/16:0) [chloroplast] + 0.00030041 Digalactosyldiacylglycerol (1-(9Z,12Z)-octadecadienoyl,2-(7Z)-hexadecenoyl, 18:2(9Z,12Z)/16:1(7Z)) [chloroplast] + 0.00030041 Digalactosyldiacylglycerol (1-(9Z,12Z)-octadecadienoyl,2-(9Z)-hexadecenoyl, 18:2(9Z,12Z)/16:1(9Z)) [chloroplast] + 0.00333054 Digalactosyldiacylglycerol (1-(9Z,12Z)-octadecadienoyl,2-hexadecanoyl, 18:2(9Z,12Z)/16:0) [chloroplast] + 0.000299752 Digalactosyldiacylglycerol (1-(9Z)-octadecenoyl,2-(7Z)-hexadecenoyl, 18:1(9Z)/16:1(7Z)) [chloroplast] + 0.000299752 Digalactosyldiacylglycerol (1-(9Z)-octadecenoyl,2-(9Z)-hexadecenoyl, 18:1(9Z)/16:1(9Z)) [chloroplast] + 0.0017281 Digalactosyldiacylglycerol (1-(9Z)-octadecenoyl,2-hexadecanoyl, 18:1(9Z)/16:0) [chloroplast] + 0.000406767 diacylglyceryl-N,N,N-trimethylhomoserine (18:3(9Z,12Z,15Z)/18:4(5Z,9Z,12Z,15Z)) [cytosol] + 0.00108183 diacylglyceryl-N,N,N-trimethylhomoserine (18:3(9Z,12Z,15Z)/18:3(5Z,9Z,12Z)) [cytosol] + 7.5126e-05 diacylglyceryl-N,N,N-trimethylhomoserine (18:2(9Z,12Z)/18:4(5Z,9Z,12Z,15Z)) [cytosol] + 0.00161842 diacylglyceryl-N,N,N-trimethylhomoserine (18:2(9Z,12Z)/18:3(5Z,9Z,12Z)) [cytosol] + 0.000269737 diacylglyceryl-N,N,N-trimethylhomoserine (18:1(9Z)/18:4(5Z,9Z,12Z,15Z)) [cytosol] + 0.000269737 diacylglyceryl-N,N,N-trimethylhomoserine (18:1(11Z)/18:4(5Z,9Z,12Z,15Z)) [cytosol] + 0.00209495 diacylglyceryl-N,N,N-trimethylhomoserine (16:0/18:4(5Z,9Z,12Z,15Z)) [cytosol] + 0.00040353 diacylglyceryl-N,N,N-trimethylhomoserine (18:2(9Z,12Z)/18:2(9Z,12Z)) [cytosol] + 0.000336279 diacylglyceryl-N,N,N-trimethylhomoserine (18:3(9Z,12Z,15Z)/18:1(9Z)) [cytosol] + 7.45306e-05 diacylglyceryl-N,N,N-trimethylhomoserine (18:2(9Z,12Z)/18:1(9Z)) [cytosol] + 0.000336279 diacylglyceryl-N,N,N-trimethylhomoserine (18:3(9Z,12Z,15Z)/18:1(11Z)) [cytosol] + 7.45306e-05 diacylglyceryl-N,N,N-trimethylhomoserine (18:2(9Z,12Z)/18:1(11Z)) [cytosol] + 0.000403535 diacylglyceryl-N,N,N-trimethylhomoserine (18:1(9Z)/18:3(5Z,9Z,12Z)) [cytosol] + 0.000403535 diacylglyceryl-N,N,N-trimethylhomoserine (18:1(11Z)/18:3(5Z,9Z,12Z)) [cytosol] + 0.00389987 diacylglyceryl-N,N,N-trimethylhomoserine (16:0/18:3(5Z,9Z,12Z)) [cytosol] + 0.000201233 diacylglyceryl-N,N,N-trimethylhomoserine (18:1(9Z)/18:2(9Z,12Z)) [cytosol] + 0.000201233 diacylglyceryl-N,N,N-trimethylhomoserine (18:1(11Z)/18:2(9Z,12Z)) [cytosol] + 7.43346e-05 diacylglyceryl-N,N,N-trimethylhomoserine (18:1(9Z)/18:1(9Z)) [cytosol] + 7.43346e-05 diacylglyceryl-N,N,N-trimethylhomoserine (18:1(9Z)/18:1(11Z)) [cytosol] + 7.43346e-05 diacylglyceryl-N,N,N-trimethylhomoserine (18:1(11Z)/18:1(9Z)) [cytosol] + 7.43346e-05 diacylglyceryl-N,N,N-trimethylhomoserine (18:1(11Z)/18:1(11Z)) [cytosol] + 0.00111119 diacylglyceryl-N,N,N-trimethylhomoserine (16:0/18:2(9Z,12Z)) [cytosol] + 7.6956e-05 diacylglyceryl-N,N,N-trimethylhomoserine (16:0/18:1(9Z)) [cytosol] + 7.6956e-05 diacylglyceryl-N,N,N-trimethylhomoserine (16:0/18:1(11Z)) [cytosol] + 0.000776961 Sulfoquinovosyldiacylglycerol (1-(9Z,12Z,15Z)-octadecatrienoyl,2-hexadecanoyl, 18:3(9Z,12Z,15Z)/16:0) [chloroplast] + 0.000726603 Sulfoquinovosyldiacylglycerol (1-(9Z,12Z)-octadecadienoyl,2-hexadecanoyl, 18:2(9Z,12Z)/16:0) [chloroplast] + 0.000483215 Sulfoquinovosyldiacylglycerol (1-(9Z)-octadecenoyl,2-hexadecanoyl, 18:1(9Z)/16:0) [chloroplast] + 0.000483215 Sulfoquinovosyldiacylglycerol (1-(11Z)-octadecenoyl,2-hexadecanoyl, 18:1(11Z)/16:0) [chloroplast] + 0.00244536 Sulfoquinovosyldiacylglycerol (dihexadecanoyl, n-C16:0) [chloroplast] + 0.00118279 2'-O-all-cis-5,9,12-octadecatrienoyl-sulfoquinovosyldiacylglycerol (2'-18:3(5,9,12)/18:1(9Z)/16:0) [cytosol] + 0.00118279 2'-O-all-cis-5,9,12-octadecatrienoyl-sulfoquinovosyldiacylglycerol (2'-18:3(5,9,12)/18:1(11Z)/16:0) [cytosol] + 0.001185 2'-O-all-cis-5,9,12-octadecatrienoyl-sulfoquinovosyldiacylglycerol (2'-18:3(5,9,12)/18:2(9Z,12Z)/16:0) [cytosol] + 0.00118722 2'-O-all-cis-5,9,12-octadecatrienoyl-sulfoquinovosyldiacylglycerol (2'-18:3(5,9,12)/18:3(9Z,12Z,15Z)/16:0) [cytosol] + 0.001185 2'-O-all-cis-5,9,12,15-octadecatetraenoyl-sulfoquinovosyldiacylglycerol (2'-18:4(5,9,12,15)/18:1(9Z)/16:0) [cytosol] + 0.001185 2'-O-all-cis-5,9,12,15-octadecatetraenoyl-sulfoquinovosyldiacylglycerol (2'-18:4(5,9,12,15)/18:1(11Z)/16:0) [cytosol] + 0.00118721 2'-O-all-cis-5,9,12,15-octadecatetraenoyl-sulfoquinovosyldiacylglycerol (2'-18:4(5,9,12,15)/18:2(9Z,12Z)/16:0) [cytosol] + 0.00118944 2'-O-all-cis-5,9,12,15-octadecatetraenoyl-sulfoquinovosyldiacylglycerol (2'-18:4(5,9,12,15)/18:3(9Z,12Z,15Z)/16:0) [cytosol] + 0.00123218 Phosphatidylglycerol (1-(9Z,12Z,15Z)-octadecatrienoyl,2-(3E)-hexadecenoyl, 18:3(9Z,12Z,15Z)/16:1(3E)) [chloroplast] + 0.000737304 Phosphatidylglycerol (1-(9Z,12Z,15Z)-octadecatrienoyl,2-hexadecanoyl, 18:3(9Z,12Z,15Z)/16:0) [chloroplast] + 0.00335883 Phosphatidylglycerol (1-(9Z,12Z)-octadecadienoyl,2-(3E)-hexadecenoyl, 18:2(9Z,12Z)/16:1(3E)) [chloroplast] + 0.00073531 Phosphatidylglycerol (1-(9Z,12Z)-octadecadienoyl,2-hexadecanoyl, 18:2(9Z,12Z)/16:0) [chloroplast] + 0.000449362 Phosphatidylglycerol (1-(9Z)-octadecenoyl,2-(3E)-hexadecenoyl, 18:1(9Z)/16:1(3E)) [chloroplast] + 0.000449362 Phosphatidylglycerol (1-(11Z)-octadecenoyl,2-(3E)-hexadecenoyl, 18:1(11Z)/16:1(3E)) [chloroplast] + 0.000611114 Phosphatidylglycerol (1-(9Z)-octadecenoyl,2-hexadecanoyl, 18:1(9Z)/16:0) [chloroplast] + 0.000611114 Phosphatidylglycerol (1-(11Z)-octadecenoyl,2-hexadecanoyl, 18:1(11Z)/16:0) [chloroplast] + 0.000196544 phosphatidylethanolamine (18:2(9Z,12Z)/18:3(5Z,9Z,12Z)) [cytosol] + 3.85379e-06 phosphatidylethanolamine (18:1(9Z)/18:4(5Z,9Z,12Z,15Z)) [cytosol] + 9.41615e-05 phosphatidylethanolamine (18:1(9Z)/18:3(5Z,9Z,12Z)) [cytosol] + 0.000127175 phosphatidylethanolamine (18:1(11Z)/18:4(5Z,9Z,12Z,15Z)) [cytosol] + 0.00310733 phosphatidylethanolamine (18:1(11Z)/18:3(5Z,9Z,12Z)) [cytosol] + 0.000653357 phosphatidylethanolamine (18:0/18:4(5Z,9Z,12Z,15Z)) [cytosol] + 0.00234571 phosphatidylethanolamine (18:0/18:3(5Z,9Z,12Z)) [cytosol] + 0.00191944 1-Phosphatidyl-D-myo-inositol (1-(11Z)-octadecenoyl,2-hexadecanoyl, 18:1(11Z)/16:0) [cytosol] + 0.000258387 1-Phosphatidyl-D-myo-inositol (1-(9Z)-octadecenoyl,2-hexadecanoyl, 18:1(9Z)/16:0) [cytosol] + 0.00132863 Triacylglycerol (16:0/18:1(11Z)/16:0) [cytosol] + 0.00132863 Triacylglycerol (16:0/18:1(9Z)/16:0) [cytosol] + 0.00128536 Triacylglycerol (18:0/18:1(9Z)/16:0) [cytosol] + 0.00128838 Triacylglycerol (18:1(11Z)/18:1(11Z)/16:0) [cytosol] + 0.00128838 Triacylglycerol (18:1(11Z)/18:1(9Z)/16:0) [cytosol] + 0.00128838 Triacylglycerol (18:1(9Z)/18:1(11Z)/16:0) [cytosol] + 0.00128838 Triacylglycerol (18:1(9Z)/18:1(9Z)/16:0) [cytosol] + 0.00128536 Triacylglycerol (16:0/18:1(11Z)/18:0) [cytosol] + 0.00128536 Triacylglycerol (16:0/18:1(9Z)/18:0) [cytosol] + 0.00124483 Triacylglycerol (18:0/18:1(9Z)/18:0) [cytosol] + 0.00124766 Triacylglycerol (18:1(11Z)/18:1(11Z)/18:0) [cytosol] + 0.00124766 Triacylglycerol (18:1(11Z)/18:1(9Z)/18:0) [cytosol] + 0.00124766 Triacylglycerol (18:1(9Z)/18:1(11Z)/18:0) [cytosol] + 0.00124766 Triacylglycerol (18:1(9Z)/18:1(9Z)/18:0) [cytosol] + 0.00128838 Triacylglycerol (16:0/18:1(11Z)/18:1(11Z)) [cytosol] + 0.00128838 Triacylglycerol (16:0/18:1(9Z)/18:1(11Z)) [cytosol] + 0.00124766 Triacylglycerol (18:0/18:1(9Z)/18:1(11Z)) [cytosol] + 0.00125051 Triacylglycerol (18:1(11Z)/18:1(11Z)/18:1(11Z)) [cytosol] + 0.00125051 Triacylglycerol (18:1(11Z)/18:1(9Z)/18:1(11Z)) [cytosol] + 0.00125051 Triacylglycerol (18:1(9Z)/18:1(11Z)/18:1(11Z)) [cytosol] + 0.00125051 Triacylglycerol (18:1(9Z)/18:1(9Z)/18:1(11Z)) [cytosol] + 0.00128838 Triacylglycerol (16:0/18:1(11Z)/18:1(9Z)) [cytosol] + 0.00128838 Triacylglycerol (16:0/18:1(9Z)/18:1(9Z)) [cytosol] + 0.00124766 Triacylglycerol (18:0/18:1(9Z)/18:1(9Z)) [cytosol] + 0.00125051 Triacylglycerol (18:1(11Z)/18:1(11Z)/18:1(9Z)) [cytosol] + 0.00125051 Triacylglycerol (18:1(11Z)/18:1(9Z)/18:1(9Z)) [cytosol] + 0.00125051 Triacylglycerol (18:1(9Z)/18:1(11Z)/18:1(9Z)) [cytosol] + 0.00125051 Triacylglycerol (18:1(9Z)/18:1(9Z)/18:1(9Z)) [cytosol] + 0.00129445 Triacylglycerol (16:0/18:1(11Z)/18:3(5Z,9Z,12Z)) [cytosol] + 0.00129445 Triacylglycerol (16:0/18:1(9Z)/18:3(5Z,9Z,12Z)) [cytosol] + 0.00125335 Triacylglycerol (18:0/18:1(9Z)/18:3(5Z,9Z,12Z)) [cytosol] + 0.00125622 Triacylglycerol (18:1(11Z)/18:1(11Z)/18:3(5Z,9Z,12Z)) [cytosol] + 0.00125622 Triacylglycerol (18:1(11Z)/18:1(9Z)/18:3(5Z,9Z,12Z)) [cytosol] + 0.00125622 Triacylglycerol (18:1(9Z)/18:1(11Z)/18:3(5Z,9Z,12Z)) [cytosol] + 0.00125622 Triacylglycerol (18:1(9Z)/18:1(9Z)/18:3(5Z,9Z,12Z)) [cytosol] + 0.0012975 Triacylglycerol (16:0/18:1(11Z)/18:4(5Z,9Z,12Z,15Z)) [cytosol] + 0.0012975 Triacylglycerol (16:0/18:1(9Z)/18:4(5Z,9Z,12Z,15Z)) [cytosol] + 0.00125621 Triacylglycerol (18:0/18:1(9Z)/18:4(5Z,9Z,12Z,15Z)) [cytosol] + 0.0012591 Triacylglycerol (18:1(11Z)/18:1(11Z)/18:4(5Z,9Z,12Z,15Z)) [cytosol] + 0.0012591 Triacylglycerol (18:1(11Z)/18:1(9Z)/18:4(5Z,9Z,12Z,15Z)) [cytosol] + 0.0012591 Triacylglycerol (18:1(9Z)/18:1(11Z)/18:4(5Z,9Z,12Z,15Z)) [cytosol] + 0.0012591 Triacylglycerol (18:1(9Z)/18:1(9Z)/18:4(5Z,9Z,12Z,15Z)) [cytosol] + 0.0370622 Acetate [cytosol] + 0.030046 Propionate (n-C3:0) [cytosol] + 0.0252635 Butyrate (n-C4:0) [cytosol] + 0.0120835 Glycerol [cytosol] + 0.0100836 Chlorophyll a [thylakoid Lumen] + 0.0165469 Chlorophyll b [thylakoid Lumen] + 1.03784e-06 Rhodopsin [eyespot] + 0.000504182 alpha-Carotene [chloroplast] + 0.000100836 Antheraxanthin [thylakoid Lumen] + 0.00141171 beta-Carotene [thylakoid Lumen] + 0.000655436 Loroxanthin [thylakoid Lumen] + 0.00126045 Lutein [thylakoid Lumen] + 0.0005546 Neoxanthin [thylakoid Lumen] + 0.000352927 Violaxanthin [thylakoid Lumen] + 0.000302509 Zeaxanthin [thylakoid Lumen] + 0.001787 Nicotinamide adenine dinucleotide [cytosol] + 4.5e-05 Nicotinamide adenine dinucleotide - reduced [cytosol] + 0.000112 Nicotinamide adenine dinucleotide phosphate [cytosol] + 0.000335 Nicotinamide adenine dinucleotide phosphate - reduced [cytosol] + 2e-06 Biotin [cytosol] + 0.000223 Thiamine monophosphate [cytosol] + 0.000223 Flavin adenine dinucleotide oxidized [cytosol] + 5.9e-05 Reduced glutathione [cytosol] → 92.4 ADP [cytosol] + 92.4 H+ [cytosol] + 92.4 Phosphate [cytosol] + 0.866035 tRNA(Ala) [cytosol] + 0.47517 tRNA(Arg) [cytosol] + 0.214593 tRNA(Asn) [cytosol] + 0.214593 tRNA(Asp) [cytosol] + 0.00766402 tRNA(Cys) [cytosol] + 0.256745 tRNA(Gln) [cytosol] + 0.256745 tRNA(Glu) [cytosol] + 0.325721 tRNA(Gly) [cytosol] + 0.00383201 tRNA(His) [cytosol] + 0.103464 tRNA(Ile) [cytosol] + 0.260577 tRNA(Leu) [cytosol] + 0.0574802 tRNA(Lys) [cytosol] + 0.00766402 tRNA(Met) [cytosol] + 0.107296 tRNA(Phe) [cytosol] + 0.149448 tRNA(Pro) [cytosol] + 0.0651442 tRNA(Ser) [cytosol] + 0.260577 tRNA(Thr) [cytosol] + 0.00383201 tRNA(Trp) [cytosol] + 0.00383201 tRNA(Tyr) [cytosol] + 0.187769 tRNA(Val) [cytosol]. Biomass (photoautotrophic) updated, no gene assigned.
- 92.4316 ATP [cytosol] + 92.4 H2O [cytosol] + 0.279255 L-Alanyl-tRNA(Ala) [cytosol] + 0.0936564 L-Arginyl-tRNA(Arg) [cytosol] + 0.0695384 L-Asparaginyl-tRNA(Asn) [cytosol] + 0.0695384 L-Aspartyl-tRNA(Asp) [cytosol] + 0.0122427 L-Cysteinyl-tRNA(Cys) [cytosol] + 0.09182 L-Glutaminyl-tRNA(Gln) [cytosol] + 0.09182 L-Glutamyl-tRNA(Glu) [cytosol] + 0.113857 Glycyl-tRNA(Gly) [cytosol] + 0.0127324 L-Histidyl-tRNA(His) [cytosol] + 0.0379523 L-Isoleucyl-tRNA(Ile) [cytosol] + 0.0930443 L-Leucyl-tRNA(Leu) [cytosol] + 0.0306067 L-Lysine-tRNA (Lys) [cytosol] + 0.0127324 L-Methionyl-tRNA (Met) [cytosol] + 0.0400335 L-Phenylalanyl-tRNA(Phe) [cytosol] + 0.0519089 L-Prolyl-tRNA(Pro) [cytosol] + 0.0208125 L-Seryl-tRNA(Ser) [cytosol] + 0.0345243 L-Threonyl-tRNA(Thr) [cytosol] + 0.00159155 L-Tryptophanyl-tRNA(Trp) [cytosol] + 0.00159155 L-Tyrosyl-tRNA(Tyr) [cytosol] + 0.064274 L-Valyl-tRNA(Val) [cytosol] + 0.00217969 dATP [cytosol] + 0.00387501 dCTP [cytosol] + 0.00387501 dGTP [cytosol] + 0.00217969 dTTP [cytosol] + 0.104206 CTP [cytosol] + 0.104206 GTP [cytosol] + 0.0586156 UTP [cytosol] + 0.00640793 starch n=300 repeat units (80 repeat units amylose, 220 repeat units amylopectin, corresponds to maize starch) [chloroplast] + 0.328363 D-Mannose [cytosol] + 0.524141 L-Arabinose [cytosol] + 0.696996 D-Galactose [cytosol] + 0.0284491 Monogalactosyldiacylglycerol (1-(9Z,12Z,15Z)-octadecatrienoyl,2-(4Z,7Z,10Z,13Z)-hexadecatetraenoyl, 18:3(9Z,12Z,15Z)/16:4(4Z,7Z,10Z,13Z)) [chloroplast] + 0.00324254 Monogalactosyldiacylglycerol (1-(9Z,12Z,15Z)-octadecatrienoyl,2-(7Z,10Z,13Z)-hexadecatrienoyl, 18:3(9Z,12Z,15Z)/16:3(7Z,10Z,13Z)) [chloroplast] + 0.00324254 Monogalactosyldiacylglycerol (1-(9Z,12Z,15Z)-octadecatrienoyl,2-(4Z,7Z,10Z)-hexadecatrienoyl, 18:3(9Z,12Z,15Z)/16:3(4Z,7Z,10Z)) [chloroplast] + 0.00324254 Monogalactosyldiacylglycerol (1-(9Z,12Z)-octadecadienoyl,2-(4Z,7Z,10Z,13Z)-hexadecatetraenoyl, 18:2(9Z,12Z)/16:4(4Z,7Z,10Z,13Z)) [chloroplast] + 0.000404224 Monogalactosyldiacylglycerol (1-(9Z,12Z)-octadecadienoyl,2-(7Z,10Z,13Z)-hexadecatrienoyl, 18:2(9Z,12Z)/16:3(7Z,10Z,13Z)) [chloroplast] + 0.000404224 Monogalactosyldiacylglycerol (1-(9Z,12Z)-octadecadienoyl,2-(4Z,7Z,10Z)-hexadecatrienoyl, 18:2(9Z,12Z)/16:3(4Z,7Z,10Z)) [chloroplast] + 0.00040423 Monogalactosyldiacylglycerol (1-(9Z,12Z,15Z)-octadecatrienoyl,2-(7Z,10Z)-hexadecadienoyl, 18:3(9Z,12Z,15Z)/16:2(7Z,10Z)) [chloroplast] + 0.000403142 Monogalactosyldiacylglycerol (1-(9Z,12Z)-octadecadienoyl,2-(7Z,10Z)-hexadecadienoyl, 18:2(9Z,12Z)/16:2(7Z,10Z)) [chloroplast] + 0.00020103 Monogalactosyldiacylglycerol (1-(9Z,12Z)-octadecadienoyl,2-(7Z)-hexadecenoyl, 18:2(9Z,12Z)/16:1(7Z)) [chloroplast] + 0.00020103 Monogalactosyldiacylglycerol (1-(9Z,12Z)-octadecadienoyl,2-(9Z)-hexadecenoyl, 18:2(9Z,12Z)/16:1(9Z)) [chloroplast] + 0.00020103 Monogalactosyldiacylglycerol (1-(9Z,12Z,15Z)-octadecatrienoyl,2-hexadecanoyl, 18:3(9Z,12Z,15Z)/16:0) [chloroplast] + 0.000200493 Monogalactosyldiacylglycerol (1-(9Z,12Z)-octadecadienoyl,2-hexadecanoyl, 18:2(9Z,12Z)/16:0) [chloroplast] + 0.000269407 Digalactosyldiacylglycerol (1-(9Z,12Z,15Z)-octadecatrienoyl,2-(4Z,7Z,10Z,13Z)-hexadecatetraenoyl, 18:3(9Z,12Z,15Z)/16:4(4Z,7Z,10Z,13Z)) [chloroplast] + 0.000739223 Digalactosyldiacylglycerol (1-(9Z,12Z,15Z)-octadecatrienoyl,2-(7Z,10Z,13Z)-hexadecatrienoyl, 18:3(9Z,12Z,15Z)/16:3(7Z,10Z,13Z)) [chloroplast] + 0.000739223 Digalactosyldiacylglycerol (1-(9Z,12Z,15Z)-octadecatrienoyl,2-(4Z,7Z,10Z)-hexadecatrienoyl, 18:3(9Z,12Z,15Z)/16:3(4Z,7Z,10Z)) [chloroplast] + 0.000536431 Digalactosyldiacylglycerol (1-(9Z,12Z,15Z)-octadecatrienoyl,2-(7Z,10Z)-hexadecadienoyl, 18:3(9Z,12Z,15Z)/16:2(7Z,10Z)) [chloroplast] + 0.000268213 Digalactosyldiacylglycerol (1-(9Z,12Z)-octadecadienoyl,2-(7Z,10Z,13Z)-hexadecatrienoyl, 18:2(9Z,12Z)/16:3(7Z,10Z,13Z)) [chloroplast] + 0.000268213 Digalactosyldiacylglycerol (1-(9Z,12Z)-octadecadienoyl,2-(4Z,7Z,10Z)-hexadecatrienoyl, 18:2(9Z,12Z)/16:3(4Z,7Z,10Z)) [chloroplast] + 0.000535244 Digalactosyldiacylglycerol (1-(9Z,12Z)-octadecadienoyl,2-(7Z,10Z)-hexadecadienoyl, 18:2(9Z,12Z)/16:2(7Z,10Z)) [chloroplast] + 0.000200717 Digalactosyldiacylglycerol (1-(9Z)-octadecenoyl,2-(7Z,10Z,13Z)-hexadecatrienoyl, 18:1(9Z)/16:3(7Z,10Z,13Z)) [chloroplast] + 0.000200717 Digalactosyldiacylglycerol (1-(9Z)-octadecenoyl,2-(4Z,7Z,10Z)-hexadecatrienoyl, 18:1(9Z)/16:3(4Z,7Z,10Z)) [chloroplast] + 0.000400552 Digalactosyldiacylglycerol (1-(9Z)-octadecenoyl,2-(7Z,10Z)-hexadecadienoyl, 18:1(9Z)/16:2(7Z,10Z)) [chloroplast] + 0.00240328 Digalactosyldiacylglycerol (1-(9Z,12Z,15Z)-octadecatrienoyl,2-hexadecanoyl, 18:3(9Z,12Z,15Z)/16:0) [chloroplast] + 0.00030041 Digalactosyldiacylglycerol (1-(9Z,12Z)-octadecadienoyl,2-(7Z)-hexadecenoyl, 18:2(9Z,12Z)/16:1(7Z)) [chloroplast] + 0.00030041 Digalactosyldiacylglycerol (1-(9Z,12Z)-octadecadienoyl,2-(9Z)-hexadecenoyl, 18:2(9Z,12Z)/16:1(9Z)) [chloroplast] + 0.00333054 Digalactosyldiacylglycerol (1-(9Z,12Z)-octadecadienoyl,2-hexadecanoyl, 18:2(9Z,12Z)/16:0) [chloroplast] + 0.000299752 Digalactosyldiacylglycerol (1-(9Z)-octadecenoyl,2-(7Z)-hexadecenoyl, 18:1(9Z)/16:1(7Z)) [chloroplast] + 0.000299752 Digalactosyldiacylglycerol (1-(9Z)-octadecenoyl,2-(9Z)-hexadecenoyl, 18:1(9Z)/16:1(9Z)) [chloroplast] + 0.0017281 Digalactosyldiacylglycerol (1-(9Z)-octadecenoyl,2-hexadecanoyl, 18:1(9Z)/16:0) [chloroplast] + 0.000406767 diacylglyceryl-N,N,N-trimethylhomoserine (18:3(9Z,12Z,15Z)/18:4(5Z,9Z,12Z,15Z)) [cytosol] + 0.00108183 diacylglyceryl-N,N,N-trimethylhomoserine (18:3(9Z,12Z,15Z)/18:3(5Z,9Z,12Z)) [cytosol] + 7.5126e-05 diacylglyceryl-N,N,N-trimethylhomoserine (18:2(9Z,12Z)/18:4(5Z,9Z,12Z,15Z)) [cytosol] + 0.00161842 diacylglyceryl-N,N,N-trimethylhomoserine (18:2(9Z,12Z)/18:3(5Z,9Z,12Z)) [cytosol] + 0.000269737 diacylglyceryl-N,N,N-trimethylhomoserine (18:1(9Z)/18:4(5Z,9Z,12Z,15Z)) [cytosol] + 0.000269737 diacylglyceryl-N,N,N-trimethylhomoserine (18:1(11Z)/18:4(5Z,9Z,12Z,15Z)) [cytosol] + 0.00209495 diacylglyceryl-N,N,N-trimethylhomoserine (16:0/18:4(5Z,9Z,12Z,15Z)) [cytosol] + 0.00040353 diacylglyceryl-N,N,N-trimethylhomoserine (18:2(9Z,12Z)/18:2(9Z,12Z)) [cytosol] + 0.000336279 diacylglyceryl-N,N,N-trimethylhomoserine (18:3(9Z,12Z,15Z)/18:1(9Z)) [cytosol] + 7.45306e-05 diacylglyceryl-N,N,N-trimethylhomoserine (18:2(9Z,12Z)/18:1(9Z)) [cytosol] + 0.000336279 diacylglyceryl-N,N,N-trimethylhomoserine (18:3(9Z,12Z,15Z)/18:1(11Z)) [cytosol] + 7.45306e-05 diacylglyceryl-N,N,N-trimethylhomoserine (18:2(9Z,12Z)/18:1(11Z)) [cytosol] + 0.000403535 diacylglyceryl-N,N,N-trimethylhomoserine (18:1(9Z)/18:3(5Z,9Z,12Z)) [cytosol] + 0.000403535 diacylglyceryl-N,N,N-trimethylhomoserine (18:1(11Z)/18:3(5Z,9Z,12Z)) [cytosol] + 0.00389987 diacylglyceryl-N,N,N-trimethylhomoserine (16:0/18:3(5Z,9Z,12Z)) [cytosol] + 0.000201233 diacylglyceryl-N,N,N-trimethylhomoserine (18:1(9Z)/18:2(9Z,12Z)) [cytosol] + 0.000201233 diacylglyceryl-N,N,N-trimethylhomoserine (18:1(11Z)/18:2(9Z,12Z)) [cytosol] + 7.43346e-05 diacylglyceryl-N,N,N-trimethylhomoserine (18:1(9Z)/18:1(9Z)) [cytosol] + 7.43346e-05 diacylglyceryl-N,N,N-trimethylhomoserine (18:1(9Z)/18:1(11Z)) [cytosol] + 7.43346e-05 diacylglyceryl-N,N,N-trimethylhomoserine (18:1(11Z)/18:1(9Z)) [cytosol] + 7.43346e-05 diacylglyceryl-N,N,N-trimethylhomoserine (18:1(11Z)/18:1(11Z)) [cytosol] + 0.00111119 diacylglyceryl-N,N,N-trimethylhomoserine (16:0/18:2(9Z,12Z)) [cytosol] + 7.6956e-05 diacylglyceryl-N,N,N-trimethylhomoserine (16:0/18:1(9Z)) [cytosol] + 7.6956e-05 diacylglyceryl-N,N,N-trimethylhomoserine (16:0/18:1(11Z)) [cytosol] + 0.000776961 Sulfoquinovosyldiacylglycerol (1-(9Z,12Z,15Z)-octadecatrienoyl,2-hexadecanoyl, 18:3(9Z,12Z,15Z)/16:0) [chloroplast] + 0.000726603 Sulfoquinovosyldiacylglycerol (1-(9Z,12Z)-octadecadienoyl,2-hexadecanoyl, 18:2(9Z,12Z)/16:0) [chloroplast] + 0.000483215 Sulfoquinovosyldiacylglycerol (1-(9Z)-octadecenoyl,2-hexadecanoyl, 18:1(9Z)/16:0) [chloroplast] + 0.000483215 Sulfoquinovosyldiacylglycerol (1-(11Z)-octadecenoyl,2-hexadecanoyl, 18:1(11Z)/16:0) [chloroplast] + 0.00244536 Sulfoquinovosyldiacylglycerol (dihexadecanoyl, n-C16:0) [chloroplast] + 0.00118279 2'-O-all-cis-5,9,12-octadecatrienoyl-sulfoquinovosyldiacylglycerol (2'-18:3(5,9,12)/18:1(9Z)/16:0) [cytosol] + 0.00118279 2'-O-all-cis-5,9,12-octadecatrienoyl-sulfoquinovosyldiacylglycerol (2'-18:3(5,9,12)/18:1(11Z)/16:0) [cytosol] + 0.001185 2'-O-all-cis-5,9,12-octadecatrienoyl-sulfoquinovosyldiacylglycerol (2'-18:3(5,9,12)/18:2(9Z,12Z)/16:0) [cytosol] + 0.00118722 2'-O-all-cis-5,9,12-octadecatrienoyl-sulfoquinovosyldiacylglycerol (2'-18:3(5,9,12)/18:3(9Z,12Z,15Z)/16:0) [cytosol] + 0.001185 2'-O-all-cis-5,9,12,15-octadecatetraenoyl-sulfoquinovosyldiacylglycerol (2'-18:4(5,9,12,15)/18:1(9Z)/16:0) [cytosol] + 0.001185 2'-O-all-cis-5,9,12,15-octadecatetraenoyl-sulfoquinovosyldiacylglycerol (2'-18:4(5,9,12,15)/18:1(11Z)/16:0) [cytosol] + 0.00118721 2'-O-all-cis-5,9,12,15-octadecatetraenoyl-sulfoquinovosyldiacylglycerol (2'-18:4(5,9,12,15)/18:2(9Z,12Z)/16:0) [cytosol] + 0.00118944 2'-O-all-cis-5,9,12,15-octadecatetraenoyl-sulfoquinovosyldiacylglycerol (2'-18:4(5,9,12,15)/18:3(9Z,12Z,15Z)/16:0) [cytosol] + 0.00123218 Phosphatidylglycerol (1-(9Z,12Z,15Z)-octadecatrienoyl,2-(3E)-hexadecenoyl, 18:3(9Z,12Z,15Z)/16:1(3E)) [chloroplast] + 0.000737304 Phosphatidylglycerol (1-(9Z,12Z,15Z)-octadecatrienoyl,2-hexadecanoyl, 18:3(9Z,12Z,15Z)/16:0) [chloroplast] + 0.00335883 Phosphatidylglycerol (1-(9Z,12Z)-octadecadienoyl,2-(3E)-hexadecenoyl, 18:2(9Z,12Z)/16:1(3E)) [chloroplast] + 0.00073531 Phosphatidylglycerol (1-(9Z,12Z)-octadecadienoyl,2-hexadecanoyl, 18:2(9Z,12Z)/16:0) [chloroplast] + 0.000449362 Phosphatidylglycerol (1-(9Z)-octadecenoyl,2-(3E)-hexadecenoyl, 18:1(9Z)/16:1(3E)) [chloroplast] + 0.000449362 Phosphatidylglycerol (1-(11Z)-octadecenoyl,2-(3E)-hexadecenoyl, 18:1(11Z)/16:1(3E)) [chloroplast] + 0.000611114 Phosphatidylglycerol (1-(9Z)-octadecenoyl,2-hexadecanoyl, 18:1(9Z)/16:0) [chloroplast] + 0.000611114 Phosphatidylglycerol (1-(11Z)-octadecenoyl,2-hexadecanoyl, 18:1(11Z)/16:0) [chloroplast] + 0.000196544 phosphatidylethanolamine (18:2(9Z,12Z)/18:3(5Z,9Z,12Z)) [cytosol] + 3.85379e-06 phosphatidylethanolamine (18:1(9Z)/18:4(5Z,9Z,12Z,15Z)) [cytosol] + 9.41615e-05 phosphatidylethanolamine (18:1(9Z)/18:3(5Z,9Z,12Z)) [cytosol] + 0.000127175 phosphatidylethanolamine (18:1(11Z)/18:4(5Z,9Z,12Z,15Z)) [cytosol] + 0.00310733 phosphatidylethanolamine (18:1(11Z)/18:3(5Z,9Z,12Z)) [cytosol] + 0.000653357 phosphatidylethanolamine (18:0/18:4(5Z,9Z,12Z,15Z)) [cytosol] + 0.00234571 phosphatidylethanolamine (18:0/18:3(5Z,9Z,12Z)) [cytosol] + 0.00191944 1-Phosphatidyl-D-myo-inositol (1-(11Z)-octadecenoyl,2-hexadecanoyl, 18:1(11Z)/16:0) [cytosol] + 0.000258387 1-Phosphatidyl-D-myo-inositol (1-(9Z)-octadecenoyl,2-hexadecanoyl, 18:1(9Z)/16:0) [cytosol] + 0.00132863 Triacylglycerol (16:0/18:1(11Z)/16:0) [cytosol] + 0.00132863 Triacylglycerol (16:0/18:1(9Z)/16:0) [cytosol] + 0.00128536 Triacylglycerol (18:0/18:1(9Z)/16:0) [cytosol] + 0.00128838 Triacylglycerol (18:1(11Z)/18:1(11Z)/16:0) [cytosol] + 0.00128838 Triacylglycerol (18:1(11Z)/18:1(9Z)/16:0) [cytosol] + 0.00128838 Triacylglycerol (18:1(9Z)/18:1(11Z)/16:0) [cytosol] + 0.00128838 Triacylglycerol (18:1(9Z)/18:1(9Z)/16:0) [cytosol] + 0.00128536 Triacylglycerol (16:0/18:1(11Z)/18:0) [cytosol] + 0.00128536 Triacylglycerol (16:0/18:1(9Z)/18:0) [cytosol] + 0.00124483 Triacylglycerol (18:0/18:1(9Z)/18:0) [cytosol] + 0.00124766 Triacylglycerol (18:1(11Z)/18:1(11Z)/18:0) [cytosol] + 0.00124766 Triacylglycerol (18:1(11Z)/18:1(9Z)/18:0) [cytosol] + 0.00124766 Triacylglycerol (18:1(9Z)/18:1(11Z)/18:0) [cytosol] + 0.00124766 Triacylglycerol (18:1(9Z)/18:1(9Z)/18:0) [cytosol] + 0.00128838 Triacylglycerol (16:0/18:1(11Z)/18:1(11Z)) [cytosol] + 0.00128838 Triacylglycerol (16:0/18:1(9Z)/18:1(11Z)) [cytosol] + 0.00124766 Triacylglycerol (18:0/18:1(9Z)/18:1(11Z)) [cytosol] + 0.00125051 Triacylglycerol (18:1(11Z)/18:1(11Z)/18:1(11Z)) [cytosol] + 0.00125051 Triacylglycerol (18:1(11Z)/18:1(9Z)/18:1(11Z)) [cytosol] + 0.00125051 Triacylglycerol (18:1(9Z)/18:1(11Z)/18:1(11Z)) [cytosol] + 0.00125051 Triacylglycerol (18:1(9Z)/18:1(9Z)/18:1(11Z)) [cytosol] + 0.00128838 Triacylglycerol (16:0/18:1(11Z)/18:1(9Z)) [cytosol] + 0.00128838 Triacylglycerol (16:0/18:1(9Z)/18:1(9Z)) [cytosol] + 0.00124766 Triacylglycerol (18:0/18:1(9Z)/18:1(9Z)) [cytosol] + 0.00125051 Triacylglycerol (18:1(11Z)/18:1(11Z)/18:1(9Z)) [cytosol] + 0.00125051 Triacylglycerol (18:1(11Z)/18:1(9Z)/18:1(9Z)) [cytosol] + 0.00125051 Triacylglycerol (18:1(9Z)/18:1(11Z)/18:1(9Z)) [cytosol] + 0.00125051 Triacylglycerol (18:1(9Z)/18:1(9Z)/18:1(9Z)) [cytosol] + 0.00129445 Triacylglycerol (16:0/18:1(11Z)/18:3(5Z,9Z,12Z)) [cytosol] + 0.00129445 Triacylglycerol (16:0/18:1(9Z)/18:3(5Z,9Z,12Z)) [cytosol] + 0.00125335 Triacylglycerol (18:0/18:1(9Z)/18:3(5Z,9Z,12Z)) [cytosol] + 0.00125622 Triacylglycerol (18:1(11Z)/18:1(11Z)/18:3(5Z,9Z,12Z)) [cytosol] + 0.00125622 Triacylglycerol (18:1(11Z)/18:1(9Z)/18:3(5Z,9Z,12Z)) [cytosol] + 0.00125622 Triacylglycerol (18:1(9Z)/18:1(11Z)/18:3(5Z,9Z,12Z)) [cytosol] + 0.00125622 Triacylglycerol (18:1(9Z)/18:1(9Z)/18:3(5Z,9Z,12Z)) [cytosol] + 0.0012975 Triacylglycerol (16:0/18:1(11Z)/18:4(5Z,9Z,12Z,15Z)) [cytosol] + 0.0012975 Triacylglycerol (16:0/18:1(9Z)/18:4(5Z,9Z,12Z,15Z)) [cytosol] + 0.00125621 Triacylglycerol (18:0/18:1(9Z)/18:4(5Z,9Z,12Z,15Z)) [cytosol] + 0.0012591 Triacylglycerol (18:1(11Z)/18:1(11Z)/18:4(5Z,9Z,12Z,15Z)) [cytosol] + 0.0012591 Triacylglycerol (18:1(11Z)/18:1(9Z)/18:4(5Z,9Z,12Z,15Z)) [cytosol] + 0.0012591 Triacylglycerol (18:1(9Z)/18:1(11Z)/18:4(5Z,9Z,12Z,15Z)) [cytosol] + 0.0012591 Triacylglycerol (18:1(9Z)/18:1(9Z)/18:4(5Z,9Z,12Z,15Z)) [cytosol] + 0.0370622 Acetate [cytosol] + 0.030046 Propionate (n-C3:0) [cytosol] + 0.0252635 Butyrate (n-C4:0) [cytosol] + 0.0120835 Glycerol [cytosol] + 0.00784283 Chlorophyll a [thylakoid Lumen] + 0.0143406 Chlorophyll b [thylakoid Lumen] + 1.03784e-06 Rhodopsin [eyespot] + 3.95421e-06 alpha-Carotene [chloroplast] + 7.90842e-07 Antheraxanthin [thylakoid Lumen] + 1.10718e-05 beta-Carotene [thylakoid Lumen] + 5.14047e-06 Loroxanthin [thylakoid Lumen] + 9.88553e-06 Lutein [thylakoid Lumen] + 4.34963e-06 Neoxanthin [thylakoid Lumen] + 2.76795e-06 Violaxanthin [thylakoid Lumen] + 2.37253e-06 Zeaxanthin [thylakoid Lumen] + 0.001787 Nicotinamide adenine dinucleotide [cytosol] + 4.5e-05 Nicotinamide adenine dinucleotide - reduced [cytosol] + 0.000112 Nicotinamide adenine dinucleotide phosphate [cytosol] + 0.000335 Nicotinamide adenine dinucleotide phosphate - reduced [cytosol] + 2e-06 Biotin [cytosol] + 0.000223 Thiamine monophosphate [cytosol] + 0.000223 Flavin adenine dinucleotide oxidized [cytosol] + 5.9e-05 Reduced glutathione [cytosol] → 92.4 ADP [cytosol] + 92.4 H+ [cytosol] + 92.4 Phosphate [cytosol] + 0.279255 tRNA(Ala) [cytosol] + 0.0936564 tRNA(Arg) [cytosol] + 0.0695384 tRNA(Asn) [cytosol] + 0.0695384 tRNA(Asp) [cytosol] + 0.0122427 tRNA(Cys) [cytosol] + 0.09182 tRNA(Gln) [cytosol] + 0.09182 tRNA(Glu) [cytosol] + 0.113857 tRNA(Gly) [cytosol] + 0.0127324 tRNA(His) [cytosol] + 0.0379523 tRNA(Ile) [cytosol] + 0.0930443 tRNA(Leu) [cytosol] + 0.0306067 tRNA(Lys) [cytosol] + 0.0127324 tRNA(Met) [cytosol] + 0.0400335 tRNA(Phe) [cytosol] + 0.0519089 tRNA(Pro) [cytosol] + 0.0208125 tRNA(Ser) [cytosol] + 0.0345243 tRNA(Thr) [cytosol] + 0.00159155 tRNA(Trp) [cytosol] + 0.00159155 tRNA(Tyr) [cytosol] + 0.064274 tRNA(Val) [cytosol]. Biomass (mixotrophic) updated, no gene assigned. Closed in the default model.